A KEGG organism pathway
Organism: Neorhizobium galegae bv. orientalis HAMBI 540 (Prokaryotes > Bacteria > Alphaproteobacteria > Neorhizobium)
The steps and any description are KEGG's general ones. This genome's genes are matched to them by orthology.

[Reaction sequence 1]
1) 5-Phospho-alpha-D-ribose 1-diphosphate + L-Glutamine => 5-Phosphoribosylamine. 5-Phosphoribosylamine + Diphosphate + L-Glutamate <=> L-Glutamine + 5-Phospho-alpha-D-ribose 1-diphosphate + H2O (R01072, EC 2.4.2.14). Catalysed by amidophosphoribosyltransferase: RG540_CH10310.
2) 5-Phosphoribosylamine => 5'-Phosphoribosylglycinamide. ATP + 5-Phosphoribosylamine + Glycine <=> ADP + Orthophosphate + 5'-Phosphoribosylglycinamide (R04144, EC 6.3.4.13). Catalysed by phosphoribosylamine---glycine ligase: RG540_CH04850.
3) 5'-Phosphoribosylglycinamide => 5'-Phosphoribosyl-N-formylglycinamide. 10-Formyltetrahydrofolate + 5'-Phosphoribosylglycinamide <=> Tetrahydrofolate + 5'-Phosphoribosyl-N-formylglycinamide (R04325, EC 2.1.2.2). Catalysed by phosphoribosylglycinamide formyltransferase 1: RG540_CH10890.
4) 5'-Phosphoribosyl-N-formylglycinamide => 2-(Formamido)-N1-(5'-phosphoribosyl)acetamidine. ATP + 5'-Phosphoribosyl-N-formylglycinamide + L-Glutamine + H2O <=> ADP + Orthophosphate + 2-(Formamido)-N1-(5'-phosphoribosyl)acetamidine + L-Glutamate (R04463, EC 6.3.5.3). Catalysed by phosphoribosylformylglycinamidine synthase subunit PurS: RG540_CH17390; phosphoribosylformylglycinamidine synthase subunit PurQ / glutaminase: RG540_CH17360; phosphoribosylformylglycinamidine synthase subunit PurL: RG540_CH17330.
5) 2-(Formamido)-N1-(5'-phosphoribosyl)acetamidine => Aminoimidazole ribotide. ATP + 2-(Formamido)-N1-(5'-phosphoribosyl)acetamidine <=> ADP + Orthophosphate + Aminoimidazole ribotide (R04208, EC 6.3.3.1). Catalysed by phosphoribosylformylglycinamidine cyclo-ligase: RG540_CH10900.
6) Aminoimidazole ribotide => 5-Carboxyamino-1-(5-phospho-D-ribosyl)imidazole. ATP + Aminoimidazole ribotide + HCO3- <=> ADP + Orthophosphate + 5-Carboxyamino-1-(5-phospho-D-ribosyl)imidazole (R07404, EC 6.3.4.18). Catalysed by 5-(carboxyamino)imidazole ribonucleotide synthase: RG540_CH30520.
7) 5-Carboxyamino-1-(5-phospho-D-ribosyl)imidazole <=> 1-(5-Phospho-D-ribosyl)-5-amino-4-imidazolecarboxylate (R07405, EC 5.4.99.18). Catalysed by 5-(carboxyamino)imidazole ribonucleotide mutase: RG540_CH30510.
8) 1-(5-Phospho-D-ribosyl)-5-amino-4-imidazolecarboxylate <=> 1-(5'-Phosphoribosyl)-5-amino-4-(N-succinocarboxamide)-imidazole. ATP + 1-(5-Phospho-D-ribosyl)-5-amino-4-imidazolecarboxylate + L-Aspartate <=> ADP + Orthophosphate + 1-(5'-Phosphoribosyl)-5-amino-4-(N-succinocarboxamide)-imidazole (R04591, EC 6.3.2.6). Catalysed by phosphoribosylaminoimidazole-succinocarboxamide synthase: RG540_CH39230, RG540_CH17400.
9) 1-(5'-Phosphoribosyl)-5-amino-4-(N-succinocarboxamide)-imidazole <=> 1-(5'-Phosphoribosyl)-5-amino-4-imidazolecarboxamide. 1-(5'-Phosphoribosyl)-5-amino-4-(N-succinocarboxamide)-imidazole <=> Fumarate + 1-(5'-Phosphoribosyl)-5-amino-4-imidazolecarboxamide (R04559, EC 4.3.2.2). Catalysed by adenylosuccinate lyase: RG540_CH17440.
10) 1-(5'-Phosphoribosyl)-5-amino-4-imidazolecarboxamide => 1-(5'-Phosphoribosyl)-5-formamido-4-imidazolecarboxamide. 10-Formyltetrahydrofolate + 1-(5'-Phosphoribosyl)-5-amino-4-imidazolecarboxamide <=> Tetrahydrofolate + 1-(5'-Phosphoribosyl)-5-formamido-4-imidazolecarboxamide (R04560, EC 2.1.2.3). Catalysed by phosphoribosylaminoimidazolecarboxamide formyltransferase / IMP cyclohydrolase: RG540_CH40200.
11) 1-(5'-Phosphoribosyl)-5-formamido-4-imidazolecarboxamide <=> IMP. IMP + H2O <=> 1-(5'-Phosphoribosyl)-5-formamido-4-imidazolecarboxamide (R01127, EC 3.5.4.10). Catalysed by phosphoribosylaminoimidazolecarboxamide formyltransferase / IMP cyclohydrolase: RG540_CH40200.

[Reaction sequence 2 (genes listed for only part of it)]
1) AMP => IMP. Reaction R00181. No gene is listed for this step.
2) IMP => Inosine. IMP + H2O <=> Inosine + Orthophosphate (R01126, EC 3.1.3.5). Catalysed by 5'/3'-nucleotidase: RG540_CH14940; 5'-nucleotidase / UDP-sugar diphosphatase: RG540_CH30720.
3) From the substrate of step 1: AMP => Adenosine. AMP + H2O <=> Adenosine + Orthophosphate (R00183, EC 3.1.3.5). Catalysed by 5'/3'-nucleotidase: RG540_CH14940; 5'-nucleotidase / UDP-sugar diphosphatase: RG540_CH30720.
4) Adenosine => Inosine. Adenosine + H2O <=> Inosine + Ammonia (R01560, EC 3.5.4.4). Catalysed by adenosine deaminase: RG540_CH43770; purine-nucleoside/S-methyl-5'-thioadenosine phosphorylase / adenosine deaminase: RG540_CH25080.
5) Inosine <=> Hypoxanthine. Inosine + Orthophosphate <=> Hypoxanthine + alpha-D-Ribose 1-phosphate (R01863, EC 2.4.2.1). Catalysed by purine-nucleoside phosphorylase: RG540_CH43720; purine-nucleoside/S-methyl-5'-thioadenosine phosphorylase / adenosine deaminase: RG540_CH25080.
6) Hypoxanthine => Xanthine. Hypoxanthine + NAD+ + H2O <=> Xanthine + NADH + H+ (R01768, EC 1.17.1.4). Catalysed by xanthine dehydrogenase YagR molybdenum-binding subunit: RG540_PA09130, RG540_CH33760, RG540_PA15020; xanthine dehydrogenase YagS FAD-binding subunit: RG540_PA09120, RG540_CH33770, RG540_PA15030; xanthine dehydrogenase small subunit: RG540_CH26430; xanthine dehydrogenase large subunit: RG540_CH26440; xanthine dehydrogenase YagT iron-sulfur-binding subunit: RG540_PA09110, RG540_CH33780, RG540_PA15040.
7) Xanthine => Urate. Xanthine + NAD+ + H2O <=> Urate + NADH + H+ (R02103, EC 1.17.1.4). Catalysed by xanthine dehydrogenase YagR molybdenum-binding subunit: RG540_PA09130, RG540_CH33760, RG540_PA15020; xanthine dehydrogenase YagS FAD-binding subunit: RG540_PA09120, RG540_CH33770, RG540_PA15030; xanthine dehydrogenase small subunit: RG540_CH26430; xanthine dehydrogenase large subunit: RG540_CH26440; xanthine dehydrogenase YagT iron-sulfur-binding subunit: RG540_PA09110, RG540_CH33780, RG540_PA15040.

[Reaction sequence 3]
1) IMP => Xanthosine 5'-phosphate. IMP + NAD+ + H2O <=> Xanthosine 5'-phosphate + NADH + H+ (R01130, EC 1.1.1.205). Catalysed by IMP dehydrogenase: RG540_CH03110.
2) Xanthosine 5'-phosphate => GMP. ATP + Xanthosine 5'-phosphate + Ammonia <=> AMP + Diphosphate + GMP (R01230, EC 6.3.5.2). Catalysed by GMP synthase (glutamine-hydrolysing): RG540_CH44880. Alternatively: ATP + Xanthosine 5'-phosphate + L-Glutamine + H2O <=> AMP + Diphosphate + GMP + L-Glutamate (R01231, EC 6.3.5.2). Catalysed by GMP synthase (glutamine-hydrolysing): RG540_CH44880.
3) GMP <=> GDP. ATP + GMP <=> ADP + GDP (R00332, EC 2.7.4.8). Catalysed by guanylate kinase: RG540_CH10500.
4) GDP <=> GTP. ATP + GDP <=> ADP + GTP (R00330, EC 2.7.4.6). Catalysed by nucleoside-diphosphate kinase: RG540_CH10740.

[Reaction sequence 4]
1) IMP => N6-(1,2-Dicarboxyethyl)-AMP. GTP + IMP + L-Aspartate <=> GDP + Orthophosphate + N6-(1,2-Dicarboxyethyl)-AMP (R01135, EC 6.3.4.4). Catalysed by adenylosuccinate synthase: RG540_CH28470.
2) N6-(1,2-Dicarboxyethyl)-AMP => AMP. N6-(1,2-Dicarboxyethyl)-AMP <=> Fumarate + AMP (R01083, EC 4.3.2.2). Catalysed by adenylosuccinate lyase: RG540_CH17440.
3) AMP <=> ADP. ATP + AMP <=> 2 ADP (R00127, EC 2.7.4.3). Catalysed by adenylate kinase: RG540_CH13260.
4) ADP <=> ATP. ATP + NDP <=> ADP + Nucleoside triphosphate (R00331, EC 2.7.4.6). Catalysed by nucleoside-diphosphate kinase: RG540_CH10740.

[Reaction sequence 5]
1) GMP => Guanosine. GMP + H2O <=> Guanosine + Orthophosphate (R01227, EC 3.1.3.5). Catalysed by 5'/3'-nucleotidase: RG540_CH14940; 5'-nucleotidase / UDP-sugar diphosphatase: RG540_CH30720.
2) Guanosine <=> Guanine. Guanosine + Orthophosphate <=> Guanine + alpha-D-Ribose 1-phosphate (R02147, EC 2.4.2.1). Catalysed by purine-nucleoside phosphorylase: RG540_CH43720; purine-nucleoside/S-methyl-5'-thioadenosine phosphorylase / adenosine deaminase: RG540_CH25080.
3) Guanine => Xanthine. Guanine + H2O <=> Xanthine + Ammonia (R01676, EC 3.5.4.3). Catalysed by guanine deaminase: RG540_CH26530.
4) Xanthine => Urate. Reaction R02103 (RG540_PA09130, RG540_CH33760, RG540_PA15020, RG540_PA09120, RG540_CH33770, RG540_PA15030, RG540_CH26430, RG540_CH26440, RG540_PA09110, RG540_CH33780, RG540_PA15040), as in step 7 of reaction sequence 2.

[Reaction sequence 6]
1) ADP => dADP. dADP + Thioredoxin disulfide + H2O <=> Thioredoxin + ADP (R02017, EC 1.17.4.1). Catalysed by ribonucleoside-diphosphate reductase alpha chain: RG540_CH13530.
2) dADP <=> dATP. ATP + dADP <=> ADP + dATP (R01137, EC 2.7.4.6). Catalysed by nucleoside-diphosphate kinase: RG540_CH10740.
3) New starting compound: GDP => dGDP. dGDP + Thioredoxin disulfide + H2O <=> GDP + Thioredoxin (R02019, EC 1.17.4.1). Catalysed by ribonucleoside-diphosphate reductase alpha chain: RG540_CH13530.
4) dGDP <=> dGTP. ATP + dGDP <=> ADP + dGTP (R01857, EC 2.7.4.6). Catalysed by nucleoside-diphosphate kinase: RG540_CH10740.
5) New starting compound: CDP => dCDP. dCDP + Thioredoxin disulfide + H2O <=> Thioredoxin + CDP (R02024, EC 1.17.4.1). Catalysed by ribonucleoside-diphosphate reductase alpha chain: RG540_CH13530.
6) dCDP => dCTP. ATP + dCDP <=> ADP + dCTP (R02326, EC 2.7.4.6). Catalysed by nucleoside-diphosphate kinase: RG540_CH10740.
7) New starting compound: UDP => dUDP. dUDP + Thioredoxin disulfide + H2O <=> Thioredoxin + UDP (R02018, EC 1.17.4.1). Catalysed by ribonucleoside-diphosphate reductase alpha chain: RG540_CH13530.
8) dUDP => dUTP. ATP + dUDP <=> ADP + dUTP (R02331, EC 2.7.4.6). Catalysed by nucleoside-diphosphate kinase: RG540_CH10740.

[Reaction sequence 7 (genes listed for only part of it)]
1) Xanthine => Urate. Reaction R02103 (RG540_PA09130, RG540_CH33760, RG540_PA15020, RG540_PA09120, RG540_CH33770, RG540_PA15030, RG540_CH26430, RG540_CH26440, RG540_PA09110, RG540_CH33780, RG540_PA15040), as in step 7 of reaction sequence 2.
2) Urate => 5-Hydroxyisourate. Urate + NADH + H+ + Oxygen <=> 5-Hydroxyisourate + NAD+ + H2O (R09514, EC 1.14.13.113). Catalysed by FAD-dependent urate hydroxylase: RG540_PA06390, RG540_PA06090.
3) 5-Hydroxyisourate => 5-Hydroxy-2-oxo-4-ureido-2,5-dihydro-1H-imidazole-5-carboxylate. 5-Hydroxyisourate + H2O <=> 5-Hydroxy-2-oxo-4-ureido-2,5-dihydro-1H-imidazole-5-carboxylate (R06601, EC 3.5.2.17). Catalysed by 5-hydroxyisourate hydrolase: RG540_CH27210.
4) 5-Hydroxy-2-oxo-4-ureido-2,5-dihydro-1H-imidazole-5-carboxylate => (S)-Allantoin. Reaction R06604. No gene is listed for this step.
5) (S)-Allantoin <=> Allantoate. (S)-Allantoin + H2O <=> Allantoate (R02425, EC 3.5.2.5). Catalysed by allantoinase: RG540_CH41080; allantoinase: RG540_CH27260.
6) Allantoate <=> Urea. Reaction R02422. No gene is listed for this step.

[Further reactions]
* D-Ribose 5-phosphate => 5-Phospho-alpha-D-ribose 1-diphosphate. ATP + D-Ribose 5-phosphate <=> AMP + 5-Phospho-alpha-D-ribose 1-diphosphate (R01049, EC 2.7.6.1). Catalysed by ribose-phosphate pyrophosphokinase: RG540_CH25110.
* 1-(5'-Phosphoribosyl)-5-amino-4-imidazolecarboxamide <=> 5-Amino-4-imidazolecarboxyamide. 1-(5'-Phosphoribosyl)-5-amino-4-imidazolecarboxamide + Diphosphate <=> 5-Amino-4-imidazolecarboxyamide + 5-Phospho-alpha-D-ribose 1-diphosphate (R04378, EC 2.4.2.7). Catalysed by adenine phosphoribosyltransferase: RG540_CH25280.
* AMP => Adenine. AMP + H2O <=> Adenine + D-Ribose 5-phosphate (R00182, EC 3.2.2.4). Catalysed by AMP nucleosidase: RG540_CH09340.
* Adenine => Hypoxanthine. Adenine + H2O <=> Hypoxanthine + Ammonia (R01244, EC 3.5.4.2). Catalysed by adenine deaminase: RG540_CH24090, RG540_CH41300, RG540_CH32700, RG540_CH26010.
* Hypoxanthine => IMP. IMP + Diphosphate <=> Hypoxanthine + 5-Phospho-alpha-D-ribose 1-diphosphate (R01132, EC 2.4.2.8). Catalysed by hypoxanthine phosphoribosyltransferase: RG540_CH35950.
* Adenine <=> Deoxyadenosine. Deoxyadenosine + Orthophosphate <=> Adenine + 2-Deoxy-D-ribose 1-phosphate (R02557, EC 2.4.2.1). Catalysed by purine-nucleoside phosphorylase: RG540_CH43720.
* dAMP <=> dADP. ATP + dAMP <=> ADP + dADP (R01547, EC 2.7.4.3). Catalysed by adenylate kinase: RG540_CH13260.
* dAMP <=> Deoxyadenosine. dAMP + H2O <=> Deoxyadenosine + Orthophosphate (R02088, EC 3.1.3.5, 3.1.3.89). Catalysed by 5'/3'-nucleotidase: RG540_CH14940; 5'-nucleotidase: RG540_CH09900; 5'-nucleotidase / UDP-sugar diphosphatase: RG540_CH30720.
* Deoxyadenosine => Deoxyinosine. Deoxyadenosine + H2O <=> Deoxyinosine + Ammonia (R02556, EC 3.5.4.4). Catalysed by adenosine deaminase: RG540_CH43770.
* Deoxyinosine <=> Hypoxanthine. Deoxyinosine + Orthophosphate <=> Hypoxanthine + 2-Deoxy-D-ribose 1-phosphate (R02748, EC 2.4.2.1). Catalysed by purine-nucleoside phosphorylase: RG540_CH43720.
* AMP <=> Adenine. AMP + Diphosphate <=> Adenine + 5-Phospho-alpha-D-ribose 1-diphosphate (R00190, EC 2.4.2.7). Catalysed by adenine phosphoribosyltransferase: RG540_CH25280.
* Adenosine <=> Adenine. Adenosine + Orthophosphate <=> Adenine + alpha-D-Ribose 1-phosphate (R01561, EC 2.4.2.1). Catalysed by purine-nucleoside phosphorylase: RG540_CH43720; purine-nucleoside/S-methyl-5'-thioadenosine phosphorylase / adenosine deaminase: RG540_CH25080.
* Xanthine => Xanthosine 5'-phosphate. Xanthosine 5'-phosphate + Diphosphate <=> Xanthine + 5-Phospho-alpha-D-ribose 1-diphosphate (R02142, EC 2.4.2.22, 2.4.2.8). Catalysed by hypoxanthine phosphoribosyltransferase: RG540_CH35950; xanthine phosphoribosyltransferase: RG540_CH13540.
* Xanthosine 5'-phosphate => Xanthosine. Xanthosine 5'-phosphate + H2O <=> Xanthosine + Orthophosphate (R02719, EC 3.1.3.5). Catalysed by 5'/3'-nucleotidase: RG540_CH14940; 5'-nucleotidase / UDP-sugar diphosphatase: RG540_CH30720.
* Xanthosine <=> Xanthine. Xanthosine + Orthophosphate <=> Xanthine + alpha-D-Ribose 1-phosphate (R02297, EC 2.4.2.1). Catalysed by purine-nucleoside phosphorylase: RG540_CH43720.
* (S)-Allantoin <=> (R)(-)-Allantoin (R03925, EC 5.1.99.3). Catalysed by allantoin racemase: RG540_PA14820, RG540_CH41220.
* (S)-Ureidoglycine => (S)-Ureidoglycolate. (S)-Ureidoglycine + H2O <=> (S)-Ureidoglycolate + Ammonia (R05554, EC 3.5.3.26). Catalysed by (S)-ureidoglycine aminohydrolase: RG540_CH41200.
* (S)-Ureidoglycolate <=> Urea + Glyoxylate. (S)-Ureidoglycolate <=> Glyoxylate + Urea (R00776, EC 4.3.2.3). Catalysed by ureidoglycolate lyase: RG540_CH27220.
* Urea => HCO3- + Ammonia. Urea + 2 H2O <=> HCO3- + 2 Ammonia (R13420, EC 3.5.1.5). Catalysed by urease subunit alpha: RG540_CH27880; urease subunit beta: betA (RG540_CH27920); urease subunit gamma: RG540_CH27940.
* ATP => AMP. ATP + H2O <=> AMP + Diphosphate (R00087, EC 3.6.1.9). Catalysed by nucleoside triphosphate diphosphatase: RG540_CH16210.
* 3',5'-Cyclic AMP => AMP. 3',5'-Cyclic AMP + H2O <=> AMP (R00191, EC 3.1.4.53). Catalysed by 3',5'-cyclic-AMP phosphodiesterase: cpdA (RG540_CH23240).
* Guanine => GMP. GMP + Diphosphate <=> Guanine + 5-Phospho-alpha-D-ribose 1-diphosphate (R01229, EC 2.4.2.22, 2.4.2.8). Catalysed by hypoxanthine phosphoribosyltransferase: RG540_CH35950; xanthine phosphoribosyltransferase: RG540_CH13540.
* dGTP => dGMP. dGTP + H2O <=> dGMP + Diphosphate (R01855, EC 3.6.1.-). Catalysed by XTP/dITP diphosphohydrolase: RG540_CH00050.
* dGMP <=> Deoxyguanosine. dGMP + H2O <=> Deoxyguanosine + Orthophosphate (R01968, EC 3.1.3.5, 3.1.3.89). Catalysed by 5'/3'-nucleotidase: RG540_CH14940; 5'-nucleotidase: RG540_CH09900; 5'-nucleotidase / UDP-sugar diphosphatase: RG540_CH30720.
* dGMP <=> dGDP. ATP + dGMP <=> ADP + dGDP (R02090, EC 2.7.4.8). Catalysed by guanylate kinase: RG540_CH10500.
* N6-Succino-2-amino-2'-deoxyadenylate => dZMP. N6-Succino-2-amino-2'-deoxyadenylate <=> dZMP + Fumarate (R12851, EC 4.3.2.2). Catalysed by adenylosuccinate lyase: RG540_CH17440.
* dZMP => dZDP. dZMP + ATP <=> dZDP + ADP (R12852, EC 2.7.4.8). Catalysed by guanylate kinase: RG540_CH10500.
* dZDP => dZTP. dZDP + ATP <=> dZTP + ADP (R12853, EC 2.7.4.6). Catalysed by nucleoside-diphosphate kinase: RG540_CH10740.
* Deoxyguanosine <=> Guanine. Deoxyguanosine + Orthophosphate <=> Guanine + 2-Deoxy-D-ribose 1-phosphate (R01969, EC 2.4.2.1). Catalysed by purine-nucleoside phosphorylase: RG540_CH43720.
* dGTP => Deoxyguanosine. dGTP + H2O <=> Deoxyguanosine + Triphosphate (R01856, EC 3.1.5.1). Catalysed by dGTPase: RG540_CH14840.
* GTP => GMP. GTP + H2O <=> GMP + Diphosphate (R00426, EC 3.6.1.9). Catalysed by nucleoside triphosphate diphosphatase: RG540_CH16210.
* GTP => Guanosine 3'-diphosphate 5'-triphosphate. ATP + GTP <=> AMP + Guanosine 3'-diphosphate 5'-triphosphate (R00429, EC 2.7.6.5). Catalysed by GTP diphosphokinase / guanosine-3',5'-bis(diphosphate) 3'-diphosphatase: RG540_CH09620.
* Guanosine 3'-diphosphate 5'-triphosphate <=> Guanosine 3',5'-bis(diphosphate). Guanosine 3'-diphosphate 5'-triphosphate + H2O <=> Guanosine 3',5'-bis(diphosphate) + Orthophosphate (R03409, EC 3.6.1.11, 3.6.1.40). Catalysed by exopolyphosphatase / guanosine-5'-triphosphate,3'-diphosphate pyrophosphatase: RG540_CH10940, RG540_CH03070.
* Guanosine 3',5'-bis(diphosphate) <=> GDP. Guanosine 3',5'-bis(diphosphate) + H2O <=> GDP + Diphosphate (R00336, EC 3.1.7.2). Catalysed by GTP diphosphokinase / guanosine-3',5'-bis(diphosphate) 3'-diphosphatase: RG540_CH09620.
* IDP <=> ITP. ATP + IDP <=> ADP + ITP (R00722, EC 2.7.4.6). Catalysed by nucleoside-diphosphate kinase: RG540_CH10740.
* ITP => IMP. ITP + H2O <=> IMP + Diphosphate (R00720, EC 3.6.1.66). Catalysed by XTP/dITP diphosphohydrolase: RG540_CH00050; nucleoside triphosphate diphosphatase: RG540_CH16210.
* alpha-D-Ribose 1-phosphate <=> D-Ribose 5-phosphate (R01057, EC 5.4.2.2, 5.4.2.7). Catalysed by phosphoglucomutase: RG540_CH31230; phosphopentomutase: RG540_CH43780, RG540_PA06290.
* XTP => Xanthosine 5'-phosphate. XTP + H2O <=> Xanthosine 5'-phosphate + Diphosphate (R02720, EC 3.6.1.66). Catalysed by XTP/dITP diphosphohydrolase: RG540_CH00050.
* dIDP <=> dITP. ATP + dIDP <=> ADP + dITP (R03530, EC 2.7.4.6). Catalysed by nucleoside-diphosphate kinase: RG540_CH10740.
* dITP => 2'-Deoxyinosine 5'-phosphate. dITP + H2O <=> 2'-Deoxyinosine 5'-phosphate + Diphosphate (R03531, EC 3.6.1.66). Catalysed by XTP/dITP diphosphohydrolase: RG540_CH00050.
* 2',3'-Cyclic AMP => 3'-AMP. 2',3'-Cyclic AMP + H2O <=> 3'-AMP (R03537, EC 3.1.4.16). Catalysed by 2',3'-cyclic-nucleotide 2'-phosphodiesterase / 3'-nucleotidase: RG540_CH14240; 2',3'-cyclic-nucleotide 2'-phosphodiesterase: RG540_CH30140.
* 3'-AMP => Adenosine. 3'-AMP + H2O <=> Adenosine + Orthophosphate (R01562, EC 3.1.3.6). Catalysed by 2',3'-cyclic-nucleotide 2'-phosphodiesterase / 3'-nucleotidase: RG540_CH14240; 5'/3'-nucleotidase: RG540_CH14940.
* 2',3'-Cyclic GMP => Guanosine 3'-phosphate. 2',3'-Cyclic GMP + H2O <=> Guanosine 3'-phosphate (R05135, EC 3.1.4.16). Catalysed by 2',3'-cyclic-nucleotide 2'-phosphodiesterase / 3'-nucleotidase: RG540_CH14240; 2',3'-cyclic-nucleotide 2'-phosphodiesterase: RG540_CH30140.
* Guanosine 3'-phosphate => Guanosine. Guanosine 3'-phosphate + H2O <=> Guanosine + Orthophosphate (R02148, EC 3.1.3.6). Catalysed by 2',3'-cyclic-nucleotide 2'-phosphodiesterase / 3'-nucleotidase: RG540_CH14240; 5'/3'-nucleotidase: RG540_CH14940.
* Sulfate => Adenylyl sulfate. ATP + Sulfate <=> Diphosphate + Adenylyl sulfate (R00529, EC 2.7.7.4). Catalysed by bifunctional enzyme CysN/CysC: RG540_PA04960; sulfate adenylyltransferase subunit 1: RG540_CH06820; sulfate adenylyltransferase subunit 2: RG540_PA04970, RG540_CH06830.
* Adenylyl sulfate => 3'-Phosphoadenylyl sulfate. ATP + Adenylyl sulfate <=> ADP + 3'-Phosphoadenylyl sulfate (R00509, EC 2.7.1.25). Catalysed by bifunctional enzyme CysN/CysC: RG540_PA04960.

The pathway described above: Purine metabolism - Neorhizobium galegae bv. orientalis HAMBI 540
KEGG pathway ngg00230
Class: Metabolism > Nucleotide metabolism

[Modules complete in this genome]
* De novo purine biosynthesis, PRPP + glutamine => IMP (M00048)
* Adenine ribonucleotide biosynthesis, IMP => ADP,ATP (M00049)
* Guanine ribonucleotide biosynthesis, IMP => GDP,GTP (M00050)
* PRPP biosynthesis, ribose-5P => PRPP (M00005)
* Guanine ribonucleotide degradation, GMP => Urate (M00959)
* Adenine ribonucleotide degradation, AMP => Urate (M00958)
